Nucleotide interconversion in Mus musculus (part 1 of 3)
Subsystem of Post-synaptic neuron GSMM (SchroederLabWSU/ecMMU1868-TPS), a genome-scale metabolic model of Mus musculus. It holds 488 reactions and 114 genes.

- AMP + ATP + 0.0094158 prot_Q9D2H2 → 2 ADP in the cytoplasm. Adenylate kinase (EC 2.7.4.3), encoded by Ak7.
- AMP + ATP + 0.524143 prot_A0A0A6YXW8 → 2 ADP in the cytoplasm. Adenylate kinase (EC 2.7.4.3), encoded by Ak1.
- AMP + ATP + 21.0008 prot_A0A0G2JGN7 → 2 ADP in the cytoplasm. Adenylate kinase (EC 2.7.4.3), encoded by Ak5.
- AMP + ATP + 0.0362685 prot_F7BP55 → 2 ADP in the cytoplasm. Adenylate kinase (EC 2.7.4.3), encoded by Ak2.
- 2 ADP + 0.0094158 prot_Q9D2H2 → AMP + ATP in the cytoplasm. Adenylate kinase (reversible) (EC 2.7.4.3), encoded by Ak7.
- 2 ADP + 0.883544 prot_A0A0A6YXW8 → AMP + ATP in the cytoplasm. Adenylate kinase (reversible) (EC 2.7.4.3), encoded by Ak1.
- 2 ADP + 33.0218 prot_A0A0G2JGN7 → AMP + ATP in the cytoplasm. Adenylate kinase (reversible) (EC 2.7.4.3), encoded by Ak5.
- 2 ADP + 0.0318818 prot_F7BP55 → AMP + ATP in the cytoplasm. Adenylate kinase (reversible) (EC 2.7.4.3), encoded by Ak2.
- AMP [mitochondrion] + ATP [mitochondrion] + 0.142849 prot_A2ARF5 [cytoplasm] → 2 ADP [mitochondrion]. Adenylate kinase  mitochondrial (EC 2.7.4.3), encoded by Ak4.
- AMP [mitochondrion] + ATP [mitochondrion] + 0.0362685 prot_F7BP55 [cytoplasm] → 2 ADP [mitochondrion]. Adenylate kinase  mitochondrial (EC 2.7.4.3), encoded by Ak2.
- 2 ADP [mitochondrion] + 0.132957 prot_A2ARF5 [cytoplasm] → AMP [mitochondrion] + ATP [mitochondrion]. Adenylate kinase  mitochondrial (reversible) (EC 2.7.4.3), encoded by Ak4.
- 2 ADP [mitochondrion] + 0.0318818 prot_F7BP55 [cytoplasm] → AMP [mitochondrion] + ATP [mitochondrion]. Adenylate kinase  mitochondrial (reversible) (EC 2.7.4.3), encoded by Ak2.
- ATP + 0.0826934 prot_A0A2I3BQ20 → 3,5-Cyclic Adenosine Monophosphate + Diphosphate in the cytoplasm. Adenylate cyclase (EC 4.6.1.1), encoded by Adcy6.
- 3,5-Cyclic Adenosine Monophosphate + H2O + 0.0367946 prot_B2RR84 → AMP + H+ in the cytoplasm. 3',5'-cyclic-nucleotide phosphodiesterase (EC 3.1.4.17, 3.1.4.53), encoded by Pde3a.
- 3,5-Cyclic Adenosine Monophosphate + H2O + 0.0179992 prot_Q3UQ25 → AMP + H+ in the cytoplasm. 3',5'-cyclic-nucleotide phosphodiesterase (EC 3.1.4.17, 3.1.4.53), encoded by Pde3b.
- 3,5-Cyclic Adenosine Monophosphate + H2O + 0.00244353 prot_B2LYU5 → AMP + H+ in the cytoplasm. 3',5'-cyclic-nucleotide phosphodiesterase (EC 3.1.4.17, 3.1.4.53), encoded by Pde10a.
- 3,5-Cyclic Adenosine Monophosphate + H2O + 1.18934 prot_O70285 → AMP + H+ in the cytoplasm. 3',5'-cyclic-nucleotide phosphodiesterase (EC 3.1.4.17, 3.1.4.53), encoded by Pde4a.
- 3,5-Cyclic Adenosine Monophosphate + H2O + 0.0314291 prot_A0A1B0GRJ9 → AMP + H+ in the cytoplasm. 3',5'-cyclic-nucleotide phosphodiesterase (EC 3.1.4.17, 3.1.4.53), encoded by Pde2a.
- 3,5-Cyclic Adenosine Monophosphate + H2O + 2.1284 prot_Q9QXQ1 → AMP + H+ in the cytoplasm. 3',5'-cyclic-nucleotide phosphodiesterase (EC 3.1.4.17, 3.1.4.53), encoded by Pde7b.
- 3,5-Cyclic Adenosine Monophosphate + H2O + 6.64956 prot_P0C1Q2 → AMP + H+ in the cytoplasm. 3',5'-cyclic-nucleotide phosphodiesterase (EC 3.1.4.17, 3.1.4.53), encoded by Pde11a.
- 3,5-Cyclic Adenosine Monophosphate + H2O + 1.64697 prot_Q3UUK9 → AMP + H+ in the cytoplasm. 3',5'-cyclic-nucleotide phosphodiesterase (EC 3.1.4.17, 3.1.4.53), encoded by Pde8b.
- 3,5-Cyclic Adenosine Monophosphate + H2O + 1.91235 prot_B1AWD1 → AMP + H+ in the cytoplasm. 3',5'-cyclic-nucleotide phosphodiesterase (EC 3.1.4.17, 3.1.4.53), encoded by Pde4b.
- 3,5-Cyclic Adenosine Monophosphate + H2O + 3.86281 prot_O88502 → AMP + H+ in the cytoplasm. 3',5'-cyclic-nucleotide phosphodiesterase (EC 3.1.4.17, 3.1.4.53), encoded by Pde8a.
- 3,5-Cyclic Adenosine Monophosphate + H2O + 0.0254981 prot_Q01065 → AMP + H+ in the cytoplasm. 3',5'-cyclic-nucleotide phosphodiesterase (EC 3.1.4.17, 3.1.4.53), encoded by Pde1b.
- 3,5-Cyclic Adenosine Monophosphate + H2O + 2.17604 prot_P70453 → AMP + H+ in the cytoplasm. 3',5'-cyclic-nucleotide phosphodiesterase (EC 3.1.4.17, 3.1.4.53), encoded by Pde7a.
- 3,5-Cyclic Adenosine Monophosphate + H2O + 0.775871 prot_D3Z2G1 → AMP + H+ in the cytoplasm. 3',5'-cyclic-nucleotide phosphodiesterase (EC 3.1.4.17, 3.1.4.53), encoded by Pde4c.
- 3,5-Cyclic Adenosine Monophosphate + H2O + 0.0334374 prot_Q64338 → AMP + H+ in the cytoplasm. 3',5'-cyclic-nucleotide phosphodiesterase (EC 3.1.4.17, 3.1.4.53), encoded by Pde1c.
- 3,5-Cyclic Adenosine Monophosphate + H2O + 0.991086 prot_O70286 → AMP + H+ in the cytoplasm. 3',5'-cyclic-nucleotide phosphodiesterase (EC 3.1.4.17, 3.1.4.53), encoded by Pde4d.
- 3,5-Cyclic Adenosine Monophosphate + H2O + 0.0259649 prot_Q61481 → AMP + H+ in the cytoplasm. 3',5'-cyclic-nucleotide phosphodiesterase (EC 3.1.4.17, 3.1.4.53), encoded by Pde1a.
- ATP + 36049.4 prot_P84309 → 3,5-Cyclic Adenosine Monophosphate + Diphosphate in the cytoplasm. Adenylate cyclase (EC 4.6.1.1), encoded by Adcy5.
- ATP + 0.616877 prot_A0A0A6YXI1 → 3,5-Cyclic Adenosine Monophosphate + Diphosphate in the cytoplasm. Adenylate cyclase (EC 4.6.1.1), encoded by Adcy10.
- ATP + 33426.1 prot_B8JK56 → 3,5-Cyclic Adenosine Monophosphate + Diphosphate in the cytoplasm. Adenylate cyclase (EC 4.6.1.1), encoded by Adcy3.
- ATP + 35411 prot_A0A2I3BQ46 → 3,5-Cyclic Adenosine Monophosphate + Diphosphate in the cytoplasm. Adenylate cyclase (EC 4.6.1.1), encoded by Adcy8.
- ATP + 32109.2 prot_Q3V1Q3 → 3,5-Cyclic Adenosine Monophosphate + Diphosphate in the cytoplasm. Adenylate cyclase (EC 4.6.1.1), encoded by Adcy2.
- ATP + 31796.2 prot_P51829 → 3,5-Cyclic Adenosine Monophosphate + Diphosphate in the cytoplasm. Adenylate cyclase (EC 4.6.1.1), encoded by Adcy7.
- ATP + 31968.5 prot_O88444 → 3,5-Cyclic Adenosine Monophosphate + Diphosphate in the cytoplasm. Adenylate cyclase (EC 4.6.1.1), encoded by Adcy1.
- ATP + 2.09233 prot_A0A2I3BPD6 → 3,5-Cyclic Adenosine Monophosphate + Diphosphate in the cytoplasm. Adenylate cyclase (EC 4.6.1.1), encoded by Adcy4.
- ATP + 32231.6 prot_E9Q706 → 3,5-Cyclic Adenosine Monophosphate + Diphosphate in the cytoplasm. Adenylate cyclase (EC 4.6.1.1), encoded by Adcy9.
- Adenosine [mitochondrion] + ATP [mitochondrion] + 0.910841 prot_standard [cytoplasm] → ADP [mitochondrion] + AMP [mitochondrion] + H+ [mitochondrion]. Adenosine kinase, mitochondria (EC 2.7.1.20, 2.7.1.74), no gene assigned.
- Adenosine-5'-Diphosphate-D-Mannose + H2O + 0.3169 prot_A2ATT5 → AMP + 2 H+ + D-Mannose 1-Phosphate in the cytoplasm. ADPmannose diphosphatase (EC 3.6.1.21), encoded by Nudt5.
- Adenosine-5'-Diphosphate-Ribose + H2O + 0.3169 prot_A2ATT5 → AMP + 2 H+ + Alpha-D-Ribose 5-Phosphate in the cytoplasm. ADPribose diphosphatase (EC 3.6.1.13), encoded by Nudt5.
- AMP + H2O + H+ + 0.00299339 prot_Q9DBT5 → Inosine-5'-Monophosphate + Ammonium in the cytoplasm. Adenosine monophosphate deaminase (EC 3.5.4.17, 3.5.4.6), encoded by Ampd2.
- L-Aspartate + GTP + Inosine-5'-Monophosphate + 1.60602 prot_Q8C909 → N6-(1,2-Dicarboxyethyl)-Adenosine Monophosphate + GDP + 2 H+ + Orthophosphate in the cytoplasm. Adenylosuccinate synthase (EC 6.3.4.4), encoded by Adss2.
- N6-(1,2-Dicarboxyethyl)-Adenosine Monophosphate + 0.123937 prot_A0A0G2JFL8 → AMP + Fumarate in the cytoplasm. Adenylsuccinate lyase (EC 4.3.2.2), encoded by Adsl.
- ADP + GDP + 33.0218 prot_A0A0G2JGN7 → AMP + GTP in the cytoplasm. Adentylate kinase (GTP) (reversible) (EC 2.7.4.10, 2.7.4.4), encoded by Ak5.
- AMP + GTP + 21.0008 prot_A0A0G2JGN7 → ADP + GDP in the cytoplasm. Adentylate kinase (GTP) (EC 2.7.4.10, 2.7.4.4), encoded by Ak5.
- Cytidine-5'-DIphosphate + GDP + 51.6969 prot_A0A0G2JGN7 → Cytidine 5'-Monophosphate + GTP in the cytoplasm. Cytidylate kinase (CMP)(GTP) (reversible), encoded by Ak5.
- Cytidine 5'-Monophosphate + Cytidine-5'-Triphosphate + 0.0262334 prot_D6RIL5 → 2 Cytidine-5'-DIphosphate in the cytoplasm. Adenylate kinase, encoded by Cmpk1.
- 2 Cytidine-5'-DIphosphate + 0.0250332 prot_D6RIL5 → Cytidine 5'-Monophosphate + Cytidine-5'-Triphosphate in the cytoplasm. Adenylate kinase (reversible), encoded by Cmpk1.
- ATP + Cytidine 5'-Monophosphate + 0.0262334 prot_D6RIL5 → ADP + Cytidine-5'-DIphosphate in the cytoplasm. Cytidylate kinase (CMP) (EC 2.7.4.14, 2.7.4.25), encoded by Cmpk1.
- Cytidine-5'-DIphosphate + Deoxyguanosine-5'-Diphosphate + 0.0250332 prot_D6RIL5 → Cytidine 5'-Monophosphate + Deoxyguanosine-5'-Triphosphate in the cytoplasm. Cytidylate kinase (CMP,dGTP) (reversible), encoded by Cmpk1.
- Cytidine 5'-Monophosphate + Deoxyguanosine-5'-Triphosphate + 0.0262334 prot_D6RIL5 → Cytidine-5'-DIphosphate + Deoxyguanosine-5'-Diphosphate in the cytoplasm. Cytidylate kinase (CMP,dGTP), encoded by Cmpk1.
- ADP + Cytidine-5'-DIphosphate + 0.0250332 prot_D6RIL5 → ATP + Cytidine 5'-Monophosphate in the cytoplasm. Cytidylate kinase (CMP) (reversible) (EC 2.7.4.14, 2.7.4.25), encoded by Cmpk1.
- Cytidine 5'-Monophosphate + GTP + 34.1735 prot_A0A0G2JGN7 → Cytidine-5'-DIphosphate + GDP in the cytoplasm. Cytidylate kinase (CMP)(GTP), encoded by Ak5.
- Cytidine-5'-DIphosphate + Deoxycytidine-5'-Diphosphate + 0.0250332 prot_D6RIL5 → Cytidine-5'-Triphosphate + Deoxycytidylic Acid in the cytoplasm. Adenylate kinase (reversible), encoded by Cmpk1.
- Cytidine-5'-Triphosphate + Deoxycytidylic Acid + 0.0297953 prot_D6RIL5 → Cytidine-5'-DIphosphate + Deoxycytidine-5'-Diphosphate in the cytoplasm. Adenylate kinase, encoded by Cmpk1.
- Cytidine-5'-DIphosphate + 0.0250332 prot_D6RIL5 + Uridine Diphosphate → Cytidine 5'-Monophosphate + Uridine-5'-TrIphosphate in the cytoplasm. Cytidylate kinase (CMP,UTP) (reversible), encoded by Cmpk1.
- Cytidine 5'-Monophosphate + 0.0262334 prot_D6RIL5 + Uridine-5'-TrIphosphate → Cytidine-5'-DIphosphate + Uridine Diphosphate in the cytoplasm. Cytidylate kinase (CMP,UTP), encoded by Cmpk1.
- Cytidine-5'-DIphosphate + Deoxyadenosine Diphosphate + 0.0250332 prot_D6RIL5 → Cytidine 5'-Monophosphate + Deoxyadenosine Triphosphate in the cytoplasm. Cytidylate kinase (CMP,dATP) (reversible), encoded by Cmpk1.
- Cytidine 5'-Monophosphate + Deoxyadenosine Triphosphate + 0.0262334 prot_D6RIL5 → Cytidine-5'-DIphosphate + Deoxyadenosine Diphosphate in the cytoplasm. Cytidylate kinase (CMP,dATP), encoded by Cmpk1.
- Cytidine-5'-DIphosphate + Deoxycytidine-5'-Diphosphate + 0.0250332 prot_D6RIL5 → Cytidine 5'-Monophosphate + Deoxycytidine-5'-Triphosphate in the cytoplasm. Cytidylate kinase (CMP,dCTP) (reversible), encoded by Cmpk1.
- Cytidine 5'-Monophosphate + Deoxycytidine-5'-Triphosphate + 0.0262334 prot_D6RIL5 → Cytidine-5'-DIphosphate + Deoxycytidine-5'-Diphosphate in the cytoplasm. Cytidylate kinase (CMP,dCTP), encoded by Cmpk1.
- ATP + Cytidine-5'-DIphosphate + 0.00250986 prot_Q9CWA5 → ADP + Cytidine-5'-Triphosphate in the cytoplasm. Nucleoside-diphosphate kinase (ATP:CDP) (EC 2.7.4.6), encoded by Nme3.
- ADP + Cytidine-5'-Triphosphate + 0.00250986 prot_Q9CWA5 → ATP + Cytidine-5'-DIphosphate in the cytoplasm. Nucleoside-diphosphate kinase (ATP:CDP) (reversible) (EC 2.7.4.6), encoded by Nme3.
- ATP + Cytidine-5'-DIphosphate + 0.00217906 prot_B0LAA8 + 0.00187743 prot_Q5NC80 → ADP + Cytidine-5'-Triphosphate in the cytoplasm. Nucleoside-diphosphate kinase (ATP:CDP) (EC 2.7.4.6), encoded by Nme2 and Nme1.
- ADP + Cytidine-5'-Triphosphate + 0.00217906 prot_B0LAA8 + 0.00187743 prot_Q5NC80 → ATP + Cytidine-5'-DIphosphate in the cytoplasm. Nucleoside-diphosphate kinase (ATP:CDP) (reversible) (EC 2.7.4.6), encoded by Nme2 and Nme1.
- ATP + Cytidine-5'-DIphosphate + 29.4276 prot_A0A0G2JDJ4 → ADP + Cytidine-5'-Triphosphate in the cytoplasm. Nucleoside-diphosphate kinase (ATP:CDP) (EC 2.7.4.6), encoded by Nme6.
- ADP + Cytidine-5'-Triphosphate + 38.7634 prot_A0A0G2JDJ4 → ATP + Cytidine-5'-DIphosphate in the cytoplasm. Nucleoside-diphosphate kinase (ATP:CDP) (reversible) (EC 2.7.4.6), encoded by Nme6.
- ATP + Cytidine-5'-DIphosphate + 4.4434 prot_Q05BM9 → ADP + Cytidine-5'-Triphosphate in the cytoplasm. Nucleoside-diphosphate kinase (ATP:CDP) (EC 2.7.4.6), encoded by Nme7.
- ADP + Cytidine-5'-Triphosphate + 5.03704 prot_Q05BM9 → ATP + Cytidine-5'-DIphosphate in the cytoplasm. Nucleoside-diphosphate kinase (ATP:CDP) (reversible) (EC 2.7.4.6), encoded by Nme7.
- Cytidine-5'-DIphosphate + 24.931 prot_D3Z0D8 + 86.408 prot_P07742 + Reduced Thioredoxin → Deoxycytidine-5'-Diphosphate + H2O + Oxidized Thioredoxin in the cytoplasm. Ribonucleoside-diphosphate reductase (CDP) (EC 1.17.4.1), encoded by Rrm1 and Rrm2.
- Deoxycytidine-5'-Diphosphate + Deoxyguanosine-5'-Diphosphate + 0.196495 prot_D6RIL5 → Deoxycytidylic Acid + Deoxyguanosine-5'-Triphosphate in the cytoplasm. Cytidylate kinase (dCMP,dGTP) (reversible), encoded by Cmpk1.
- Deoxycytidylic Acid + Deoxyguanosine-5'-Triphosphate + 0.031905 prot_D6RIL5 → Deoxycytidine-5'-Diphosphate + Deoxyguanosine-5'-Diphosphate in the cytoplasm. Cytidylate kinase (dCMP,dGTP), encoded by Cmpk1.
- 2 Deoxycytidine-5'-Diphosphate + 0.196495 prot_D6RIL5 → Deoxycytidylic Acid + Deoxycytidine-5'-Triphosphate in the cytoplasm. Cytidylate kinase (dCMP,dCTP) (reversible), encoded by Cmpk1.
- Deoxycytidylic Acid + Deoxycytidine-5'-Triphosphate + 0.031905 prot_D6RIL5 → 2 Deoxycytidine-5'-Diphosphate in the cytoplasm. Cytidylate kinase (dCMP,dCTP), encoded by Cmpk1.
- Deoxyadenosine Diphosphate + Deoxycytidine-5'-Diphosphate + 0.049747 prot_D6RIL5 → Deoxyadenosine Triphosphate + Deoxycytidylic Acid in the cytoplasm. Cytidylate kinase (dCMP,dATP) (reversible), encoded by Cmpk1.
- Deoxyadenosine Monophosphate + Deoxyadenosine Triphosphate + 37.5499 prot_A0A0G2JGN7 → 2 Deoxyadenosine Diphosphate in the cytoplasm. Adenylate kinase (d form), encoded by Ak5.
- 2 Deoxyadenosine Diphosphate + 55.5925 prot_A0A0G2JGN7 → Deoxyadenosine Monophosphate + Deoxyadenosine Triphosphate in the cytoplasm. Adenylate kinase (d form) (reversible), encoded by Ak5.
- ATP + Deoxyadenosine Monophosphate + 0.0620381 prot_F7BP55 → ADP + Deoxyadenosine Diphosphate in the cytoplasm. Deoxyadenylate kinase (EC 2.7.4.11, 2.7.4.13, 2.7.4.3), encoded by Ak2.
- ADP + Deoxyadenosine Diphosphate + 0.0449073 prot_F7BP55 → ATP + Deoxyadenosine Monophosphate in the cytoplasm. Deoxyadenylate kinase (reversible) (EC 2.7.4.11, 2.7.4.13, 2.7.4.3), encoded by Ak2.
- ATP + Deoxyadenosine Monophosphate + 4.50203 prot_A0A0A6YXW8 → ADP + Deoxyadenosine Diphosphate in the cytoplasm. Deoxyadenylate kinase (EC 2.7.4.11, 2.7.4.13, 2.7.4.3), encoded by Ak1.
- ADP + Deoxyadenosine Diphosphate + 19.0292 prot_A0A0A6YXW8 → ATP + Deoxyadenosine Monophosphate in the cytoplasm. Deoxyadenylate kinase (reversible) (EC 2.7.4.11, 2.7.4.13, 2.7.4.3), encoded by Ak1.
- ATP + Deoxyadenosine Monophosphate + 0.0094158 prot_Q9D2H2 → ADP + Deoxyadenosine Diphosphate in the cytoplasm. Deoxyadenylate kinase (EC 2.7.4.11, 2.7.4.13, 2.7.4.3), encoded by Ak7.
- ADP + Deoxyadenosine Diphosphate + 0.0094158 prot_Q9D2H2 → ATP + Deoxyadenosine Monophosphate in the cytoplasm. Deoxyadenylate kinase (reversible) (EC 2.7.4.11, 2.7.4.13, 2.7.4.3), encoded by Ak7.
- ATP + Deoxyadenosine Monophosphate + 37.5499 prot_A0A0G2JGN7 → ADP + Deoxyadenosine Diphosphate in the cytoplasm. Deoxyadenylate kinase (EC 2.7.4.11, 2.7.4.13, 2.7.4.3), encoded by Ak5.
- ADP + Deoxyadenosine Diphosphate + 55.5925 prot_A0A0G2JGN7 → ATP + Deoxyadenosine Monophosphate in the cytoplasm. Deoxyadenylate kinase (reversible) (EC 2.7.4.11, 2.7.4.13, 2.7.4.3), encoded by Ak5.
- ATP + Deoxyadenosine Monophosphate + 0.242217 prot_A2ARF5 → ADP + Deoxyadenosine Diphosphate in the cytoplasm. Deoxyadenylate kinase (EC 2.7.4.11, 2.7.4.13, 2.7.4.3), encoded by Ak4.
- ADP + Deoxyadenosine Diphosphate + 0.264905 prot_A2ARF5 → ATP + Deoxyadenosine Monophosphate in the cytoplasm. Deoxyadenylate kinase (reversible) (EC 2.7.4.11, 2.7.4.13, 2.7.4.3), encoded by Ak4.
- Deoxyadenosine Monophosphate + H2O + 0.755208 prot_A0A494BAN2 → 2-Deoxyadenosine + Orthophosphate in the cytoplasm. 5'-nucleotidase (dAMP) (EC 3.1.3.5, 3.1.3.89), encoded by Nt5c2.
- 2-Deoxyadenosine + H2O + H+ + 0.061716 prot_P03958 → Deoxyinosine + Ammonium in the cytoplasm. Deoxyadenosine deaminase (EC 3.5.4.4), encoded by Ada.
- ATP + 2-Deoxyadenosine + 0.910841 prot_standard → ADP + Deoxyadenosine Monophosphate + H+ in the cytoplasm. Deoxyadenosine kinase (EC 2.7.1.145, 2.7.1.74, 2.7.1.76), no gene assigned.
- Deoxyadenosine Monophosphate + H2O + 98.1623 prot_Q9JM14 → 2-Deoxyadenosine + Orthophosphate in the cytoplasm. 5'-nucleotidase (dAMP) (EC 3.1.3.5, 3.1.3.89), encoded by Nt5c.
- Deoxyadenosine Monophosphate + H2O + 5.9012 prot_A0A1W2P6J4 → 2-Deoxyadenosine + Orthophosphate in the cytoplasm. 5'-nucleotidase (dAMP) (EC 3.1.3.5, 3.1.3.89), encoded by Nt5c1b.
- Deoxyadenosine Monophosphate + H2O + 9.4162 prot_A3KFX0 → 2-Deoxyadenosine + Orthophosphate in the cytoplasm. 5'-nucleotidase (dAMP) (EC 3.1.3.5, 3.1.3.89), encoded by Nt5c1a.
- Deoxyadenosine Monophosphate + H2O + 0.0394465 prot_A0A0N4SVS9 → 2-Deoxyadenosine + Orthophosphate in the cytoplasm. 5'-nucleotidase (dAMP) (EC 3.1.3.5, 3.1.3.89), encoded by Nt5c3.
- Deoxyadenosine Monophosphate + H2O + 14.7833 prot_Q61503 → 2-Deoxyadenosine + Orthophosphate in the cytoplasm. 5'-nucleotidase (dAMP) (EC 3.1.3.5, 3.1.3.89), encoded by Nt5e.
- ATP + Deoxyadenosine Diphosphate + 0.00250986 prot_Q9CWA5 → ADP + Deoxyadenosine Triphosphate in the cytoplasm. Nucleoside-diphosphate kinase (ATP:dADP) (EC 2.7.4.6), encoded by Nme3.
- Deoxyadenosine Triphosphate + Deoxycytidylic Acid + 0.031905 prot_D6RIL5 → Deoxyadenosine Diphosphate + Deoxycytidine-5'-Diphosphate in the cytoplasm. Cytidylate kinase (dCMP,dATP), encoded by Cmpk1.
- ATP + Deoxyadenosine Diphosphate + 0.00217906 prot_B0LAA8 + 0.00187743 prot_Q5NC80 → ADP + Deoxyadenosine Triphosphate in the cytoplasm. Nucleoside-diphosphate kinase (ATP:dADP) (EC 2.7.4.6), encoded by Nme2 and Nme1.
- ADP + Deoxyadenosine Triphosphate + 0.00250986 prot_Q9CWA5 → ATP + Deoxyadenosine Diphosphate in the cytoplasm. Nucleoside-diphosphate kinase (ATP:dADP) (reversible) (EC 2.7.4.6), encoded by Nme3.
- ATP + Deoxyadenosine Diphosphate + 38.4085 prot_A0A0G2JDJ4 → ADP + Deoxyadenosine Triphosphate in the cytoplasm. Nucleoside-diphosphate kinase (ATP:dADP) (EC 2.7.4.6), encoded by Nme6.
- ADP + Deoxyadenosine Triphosphate + 0.00217906 prot_B0LAA8 + 0.00187743 prot_Q5NC80 → ATP + Deoxyadenosine Diphosphate in the cytoplasm. Nucleoside-diphosphate kinase (ATP:dADP) (reversible) (EC 2.7.4.6), encoded by Nme2 and Nme1.
- ATP + Deoxyadenosine Diphosphate + 7.34096 prot_Q05BM9 → ADP + Deoxyadenosine Triphosphate in the cytoplasm. Nucleoside-diphosphate kinase (ATP:dADP) (EC 2.7.4.6), encoded by Nme7.
- ADP + Deoxyadenosine Triphosphate + 49.483 prot_A0A0G2JDJ4 → ATP + Deoxyadenosine Diphosphate in the cytoplasm. Nucleoside-diphosphate kinase (ATP:dADP) (reversible) (EC 2.7.4.6), encoded by Nme6.
- Deoxyadenosine Diphosphate + 0.0393604 prot_D6RIL5 + Uridine Diphosphate → Deoxyadenosine Triphosphate + Uridine-5'-Monophosphate in the cytoplasm. UMP kinase (dATP) (reversible), encoded by Cmpk1.
- ADP + Deoxyadenosine Triphosphate + 7.96003 prot_Q05BM9 → ATP + Deoxyadenosine Diphosphate in the cytoplasm. Nucleoside-diphosphate kinase (ATP:dADP) (reversible) (EC 2.7.4.6), encoded by Nme7.
- Deoxyadenosine Triphosphate + H2O + 24.931 prot_D3Z0D8 + 86.408 prot_P07742 + 39.0843 prot_Q6PEE3 + Oxidized Thioredoxin → ATP + Reduced Thioredoxin in the cytoplasm. Ribonucleoside triphosphate reductase  ATP (EC 1.17.4.2), encoded by Rrm2b and Rrm1 and Rrm2.
- ADP + 24.931 prot_D3Z0D8 + 86.408 prot_P07742 + Reduced Thioredoxin → Deoxyadenosine Diphosphate + H2O + Oxidized Thioredoxin in the cytoplasm. Ribonucleoside-diphosphate reductase (ADP) (EC 1.17.4.1), encoded by Rrm1 and Rrm2.
- Deoxyguanosine-5'-Triphosphate + H2O + 24.931 prot_D3Z0D8 + 86.408 prot_P07742 + 39.0843 prot_Q6PEE3 + Oxidized Thioredoxin → GTP + Reduced Thioredoxin in the cytoplasm. Ribonucleoside triphosphate reductase  GTP (reversible) (EC 1.17.4.2), encoded by Rrm2b and Rrm1 and Rrm2.
- L-Aspartate + GTP + Inosine-5'-Monophosphate + 3.49067 prot_J3QN31 → N6-(1,2-Dicarboxyethyl)-Adenosine Monophosphate + GDP + 2 H+ + Orthophosphate in the cytoplasm. Adenylosuccinate synthase (EC 6.3.4.4), encoded by Adss1.
- Deoxycytidine-5'-Diphosphate + GDP + 54.1056 prot_A0A0G2JGN7 → Deoxycytidylic Acid + GTP in the cytoplasm. Cytidylate kinase (dCMP)(GTP) (reversible), encoded by Ak5.
- Deoxycytidylic Acid + 0.031905 prot_D6RIL5 + Uridine-5'-TrIphosphate → Deoxycytidine-5'-Diphosphate + Uridine Diphosphate in the cytoplasm. Cytidylate kinase (dCMP,UTP), encoded by Cmpk1.
- Deoxycytidine-5'-Diphosphate + 0.0393604 prot_D6RIL5 + Uridine Diphosphate → Deoxycytidylic Acid + Uridine-5'-TrIphosphate in the cytoplasm. Cytidylate kinase (dCMP,UTP) (reversible), encoded by Cmpk1.
- ATP + Deoxycytidylic Acid + 0.031905 prot_D6RIL5 → ADP + Deoxycytidine-5'-Diphosphate in the cytoplasm. Cytidylate kinase (dCMP) (EC 2.7.4.13, 2.7.4.14, 2.7.4.25), encoded by Cmpk1.
- ADP + Deoxycytidine-5'-Diphosphate + 0.196495 prot_D6RIL5 → ATP + Deoxycytidylic Acid in the cytoplasm. Cytidylate kinase (dCMP) (reversible) (EC 2.7.4.13, 2.7.4.14, 2.7.4.25), encoded by Cmpk1.
- Deoxycytidylic Acid + GTP + 37.6627 prot_A0A0G2JGN7 → Deoxycytidine-5'-Diphosphate + GDP in the cytoplasm. Cytidylate kinase (dCMP)(GTP), encoded by Ak5.
- Deoxycytidine-5'-Diphosphate + H2O + 3.32537 prot_Q9QY93 → Deoxycytidylic Acid + H+ + Orthophosphate in the cytoplasm. Nucleoside-diphosphatase (dCDP) (EC 3.6.1.12, 3.6.1.6), encoded by Dctpp1.
- ATP + Deoxycytidine-5'-Diphosphate + 0.00250986 prot_Q9CWA5 → ADP + Deoxycytidine-5'-Triphosphate in the cytoplasm. Nucleoside-diphosphate kinase (ATP:dCDP) (EC 2.7.4.6), encoded by Nme3.
- ADP + Deoxycytidine-5'-Triphosphate + 0.00250986 prot_Q9CWA5 → ATP + Deoxycytidine-5'-Diphosphate in the cytoplasm. Nucleoside-diphosphate kinase (ATP:dCDP) (reversible) (EC 2.7.4.6), encoded by Nme3.
- ATP + Deoxycytidine-5'-Diphosphate + 0.00217906 prot_B0LAA8 + 0.00187743 prot_Q5NC80 → ADP + Deoxycytidine-5'-Triphosphate in the cytoplasm. Nucleoside-diphosphate kinase (ATP:dCDP) (EC 2.7.4.6), encoded by Nme2 and Nme1.
- ADP + Deoxycytidine-5'-Triphosphate + 0.00217906 prot_B0LAA8 + 0.00187743 prot_Q5NC80 → ATP + Deoxycytidine-5'-Diphosphate in the cytoplasm. Nucleoside-diphosphate kinase (ATP:dCDP) (reversible) (EC 2.7.4.6), encoded by Nme2 and Nme1.
- ATP + Deoxycytidine-5'-Diphosphate + 0.00181082 prot_A0A0G2JDJ4 → ADP + Deoxycytidine-5'-Triphosphate in the cytoplasm. Nucleoside-diphosphate kinase (ATP:dCDP) (EC 2.7.4.6), encoded by Nme6.
- ADP + Deoxycytidine-5'-Triphosphate + 43.648 prot_A0A0G2JDJ4 → ATP + Deoxycytidine-5'-Diphosphate in the cytoplasm. Nucleoside-diphosphate kinase (ATP:dCDP) (reversible) (EC 2.7.4.6), encoded by Nme6.
- ATP + Deoxycytidine-5'-Diphosphate + 0.00568159 prot_Q05BM9 → ADP + Deoxycytidine-5'-Triphosphate in the cytoplasm. Nucleoside-diphosphate kinase (ATP:dCDP) (EC 2.7.4.6), encoded by Nme7.
- ADP + Deoxycytidine-5'-Triphosphate + 5.60656 prot_Q05BM9 → ATP + Deoxycytidine-5'-Diphosphate in the cytoplasm. Nucleoside-diphosphate kinase (ATP:dCDP) (reversible) (EC 2.7.4.6), encoded by Nme7.
- Deoxycytidine-5'-Diphosphate + 0.0393604 prot_D6RIL5 + Uridine Diphosphate → Deoxycytidine-5'-Triphosphate + Uridine-5'-Monophosphate in the cytoplasm. UMP kinase (dCTP) (reversible), encoded by Cmpk1.
- Deoxycytidine-5'-Triphosphate + H2O + 24.931 prot_D3Z0D8 + 86.408 prot_P07742 + 39.0843 prot_Q6PEE3 + Oxidized Thioredoxin → Cytidine-5'-Triphosphate + Reduced Thioredoxin in the cytoplasm. Ribonucleoside triphosphate reductase  CTP (reversible) (EC 1.17.4.2), encoded by Rrm2b and Rrm1 and Rrm2.
- Cytidine-5'-Triphosphate + 24.931 prot_D3Z0D8 + 86.408 prot_P07742 + 39.0843 prot_Q6PEE3 + Reduced Thioredoxin → Deoxycytidine-5'-Triphosphate + H2O + Oxidized Thioredoxin in the cytoplasm. Ribonucleoside triphosphate reductase  CTP (EC 1.17.4.2), encoded by Rrm2b and Rrm1 and Rrm2.
- Deoxycytidine-5'-Triphosphate + 0.0442202 prot_D6RIL5 + Uridine-5'-Monophosphate → Deoxycytidine-5'-Diphosphate + Uridine Diphosphate in the cytoplasm. UMP kinase (dCTP), encoded by Cmpk1.
- ATP + 0.00250986 prot_Q9CWA5 + Uridine Diphosphate → ADP + Uridine-5'-TrIphosphate in the cytoplasm. Nucleoside-diphosphate kinase (ATP:UDP) (EC 2.7.4.6), encoded by Nme3.
- ATP + Ammonium + 0.493849 prot_Q3TPP2 + Uridine-5'-TrIphosphate → ADP + Cytidine-5'-Triphosphate + 2 H+ + Orthophosphate in the cytoplasm. CTP synthase  NH3 (EC 6.3.4.2), encoded by Ctps1.
- Cytidine-5'-Triphosphate + 0.0297953 prot_D6RIL5 + Uridine-5'-Monophosphate → Cytidine-5'-DIphosphate + Uridine Diphosphate in the cytoplasm. UMP kinase (CTP), encoded by Cmpk1.
- Cytidine-5'-DIphosphate + 39.0843 prot_Q6PEE3 + Reduced Thioredoxin → Deoxycytidine-5'-Diphosphate + H2O + Oxidized Thioredoxin in the cytoplasm. Ribonucleoside-diphosphate reductase (CDP) (EC 1.17.4.1), encoded by Rrm2b.
- Deoxyuridine-5'-Triphosphate + H2O + 24.931 prot_D3Z0D8 + 86.408 prot_P07742 + 39.0843 prot_Q6PEE3 + Oxidized Thioredoxin → Reduced Thioredoxin + Uridine-5'-TrIphosphate in the cytoplasm. Ribonucleoside triphosphate reductase  UTP (reversible) (EC 1.17.4.2), encoded by Rrm2b and Rrm1 and Rrm2.
- ADP + 39.0843 prot_Q6PEE3 + Reduced Thioredoxin → Deoxyadenosine Diphosphate + H2O + Oxidized Thioredoxin in the cytoplasm. Ribonucleoside-diphosphate reductase (ADP) (EC 1.17.4.1), encoded by Rrm2b.
- H+ + NADPH + 0.812397 prot_A0A1W2P6U1 + Oxidized Thioredoxin → NADP+ + Reduced Thioredoxin in the cytoplasm. Thioredoxin reductase (NADPH) (EC 1.6.4.5, 1.8.1.9), encoded by Txnrd1.
- GDP + 24.931 prot_D3Z0D8 + 86.408 prot_P07742 + Reduced Thioredoxin → Deoxyguanosine-5'-Diphosphate + H2O + Oxidized Thioredoxin in the cytoplasm. Ribonucleoside-diphosphate reductase (GDP) (EC 1.17.4.1), encoded by Rrm1 and Rrm2.
- ADP + Deoxyguanosine-5'-Diphosphate + 0.0954095 prot_G3UYV3 → ATP + Dgmp in the cytoplasm. Deoxyguanylate kinase (dGMP:ATP) (reversible) (EC 2.7.4.12, 2.7.4.13, 2.7.4.8), encoded by Guk1.
- ATP + Dgmp + 0.0158851 prot_G3UYV3 → ADP + Deoxyguanosine-5'-Diphosphate in the cytoplasm. Deoxyguanylate kinase (dGMP:ATP) (EC 2.7.4.12, 2.7.4.13, 2.7.4.8), encoded by Guk1.
- ATP + Deoxyguanosine-5'-Diphosphate + 0.00250986 prot_Q9CWA5 → ADP + Deoxyguanosine-5'-Triphosphate in the cytoplasm. Nucleoside-diphosphate kinase (ATP:dGDP) (EC 2.7.4.6), encoded by Nme3.
- ADP + Deoxyguanosine-5'-Triphosphate + 0.00250986 prot_Q9CWA5 → ATP + Deoxyguanosine-5'-Diphosphate in the cytoplasm. Nucleoside-diphosphate kinase (ATP:dGDP) (reversible) (EC 2.7.4.6), encoded by Nme3.
- ATP + Deoxyguanosine-5'-Diphosphate + 0.00217906 prot_B0LAA8 + 0.00187743 prot_Q5NC80 → ADP + Deoxyguanosine-5'-Triphosphate in the cytoplasm. Nucleoside-diphosphate kinase (ATP:dGDP) (EC 2.7.4.6), encoded by Nme2 and Nme1.
- ADP + Deoxyguanosine-5'-Triphosphate + 0.00217906 prot_B0LAA8 + 0.00187743 prot_Q5NC80 → ATP + Deoxyguanosine-5'-Diphosphate in the cytoplasm. Nucleoside-diphosphate kinase (ATP:dGDP) (reversible) (EC 2.7.4.6), encoded by Nme2 and Nme1.
- ATP + Deoxyguanosine-5'-Diphosphate + 0.00181082 prot_A0A0G2JDJ4 → ADP + Deoxyguanosine-5'-Triphosphate in the cytoplasm. Nucleoside-diphosphate kinase (ATP:dGDP) (EC 2.7.4.6), encoded by Nme6.
- ADP + Deoxyguanosine-5'-Triphosphate + 0.00181082 prot_A0A0G2JDJ4 → ATP + Deoxyguanosine-5'-Diphosphate in the cytoplasm. Nucleoside-diphosphate kinase (ATP:dGDP) (reversible) (EC 2.7.4.6), encoded by Nme6.
- ATP + Deoxyguanosine-5'-Diphosphate + 0.00568159 prot_Q05BM9 → ADP + Deoxyguanosine-5'-Triphosphate in the cytoplasm. Nucleoside-diphosphate kinase (ATP:dGDP) (EC 2.7.4.6), encoded by Nme7.
- ADP + Deoxyguanosine-5'-Triphosphate + 0.00568159 prot_Q05BM9 → ATP + Deoxyguanosine-5'-Diphosphate in the cytoplasm. Nucleoside-diphosphate kinase (ATP:dGDP) (reversible) (EC 2.7.4.6), encoded by Nme7.
- Deoxyguanosine-5'-Diphosphate + 0.0393604 prot_D6RIL5 + Uridine Diphosphate → Deoxyguanosine-5'-Triphosphate + Uridine-5'-Monophosphate in the cytoplasm. UMP kinase (dGTP) (reversible), encoded by Cmpk1.
- Deoxyguanosine-5'-Triphosphate + 0.0442202 prot_D6RIL5 + Uridine-5'-Monophosphate → Deoxyguanosine-5'-Diphosphate + Uridine Diphosphate in the cytoplasm. UMP kinase (dGTP), encoded by Cmpk1.
- ATP + 0.00217906 prot_B0LAA8 + 0.00187743 prot_Q5NC80 + Uridine Diphosphate → ADP + Uridine-5'-TrIphosphate in the cytoplasm. Nucleoside-diphosphate kinase (ATP:UDP) (EC 2.7.4.6), encoded by Nme2 and Nme1.
- ATP + Ammonium + 0.340853 prot_A2AEQ5 + Uridine-5'-TrIphosphate → ADP + Cytidine-5'-Triphosphate + 2 H+ + Orthophosphate in the cytoplasm. CTP synthase  NH3 (EC 6.3.4.2), encoded by Ctps2.
- ADP + 0.00250986 prot_Q9CWA5 + Uridine-5'-TrIphosphate → ATP + Uridine Diphosphate in the cytoplasm. Nucleoside-diphosphate kinase (ATP:UDP) (reversible) (EC 2.7.4.6), encoded by Nme3.
- ATP + 36.9428 prot_A0A0G2JDJ4 + Uridine Diphosphate → ADP + Uridine-5'-TrIphosphate in the cytoplasm. Nucleoside-diphosphate kinase (ATP:UDP) (EC 2.7.4.6), encoded by Nme6.
- ADP + 0.00217906 prot_B0LAA8 + 0.00187743 prot_Q5NC80 + Uridine-5'-TrIphosphate → ATP + Uridine Diphosphate in the cytoplasm. Nucleoside-diphosphate kinase (ATP:UDP) (reversible) (EC 2.7.4.6), encoded by Nme2 and Nme1.
- ATP + 5.21075 prot_Q05BM9 + Uridine Diphosphate → ADP + Uridine-5'-TrIphosphate in the cytoplasm. Nucleoside-diphosphate kinase (ATP:UDP) (EC 2.7.4.6), encoded by Nme7.
- ADP + 47.6712 prot_A0A0G2JDJ4 + Uridine-5'-TrIphosphate → ATP + Uridine Diphosphate in the cytoplasm. Nucleoside-diphosphate kinase (ATP:UDP) (reversible) (EC 2.7.4.6), encoded by Nme6.
- 24.931 prot_D3Z0D8 + 86.408 prot_P07742 + Reduced Thioredoxin + Uridine Diphosphate → Deoxyuridine-5'-Diphosphate + H2O + Oxidized Thioredoxin in the cytoplasm. Ribonucleoside-diphosphate reductase (UDP) (EC 1.17.4.1), encoded by Rrm1 and Rrm2.
- Cytidine 5'-Monophosphate + Deoxyuridine-5'-Diphosphate + H+ + 0.00260674 prot_Q3V218 → Cytidine + Deoxyuridine-5'-Triphosphate in the cytoplasm. DUTP:cytidine 5'-phosphotransferase (reversible) (EC 2.7.1.48), encoded by Uck1.
- ATP + Cytidine + 0.0263278 prot_Q99KT8 → ADP + Cytidine 5'-Monophosphate + H+ in the cytoplasm. ATP:cytidine 5'-phosphotransferase (EC 2.7.1.213, 2.7.1.48), encoded by Uck2.
- Cytidine 5'-Monophosphate + Deoxyuridine-5'-Diphosphate + H+ + 0.0252512 prot_Q99KT8 → Cytidine + Deoxyuridine-5'-Triphosphate in the cytoplasm. DUTP:cytidine 5'-phosphotransferase (reversible) (EC 2.7.1.48), encoded by Uck2.
- ATP + Cytidine + 0.614757 prot_Q3V218 → ADP + Cytidine 5'-Monophosphate + H+ in the cytoplasm. ATP:cytidine 5'-phosphotransferase (EC 2.7.1.213, 2.7.1.48), encoded by Uck1.
- Cytidine + Deoxyuridine-5'-Triphosphate + 0.614757 prot_Q3V218 → Cytidine 5'-Monophosphate + Deoxyuridine-5'-Diphosphate + H+ in the cytoplasm. DUTP:cytidine 5'-phosphotransferase (EC 2.7.1.48), encoded by Uck1.
- Deoxyuridine-5'-Diphosphate + H+ + 0.00260674 prot_Q3V218 + Uridine-5'-Monophosphate → Deoxyuridine-5'-Triphosphate + Uridine in the cytoplasm. DUTP:uridine 5'-phosphotransferase (reversible) (EC 2.7.1.48), encoded by Uck1.
- Cytidine + Deoxyuridine-5'-Triphosphate + 0.0263278 prot_Q99KT8 → Cytidine 5'-Monophosphate + Deoxyuridine-5'-Diphosphate + H+ in the cytoplasm. DUTP:cytidine 5'-phosphotransferase (EC 2.7.1.48), encoded by Uck2.
- Deoxyuridine-5'-Diphosphate + H+ + 0.0506662 prot_Q99KT8 + Uridine-5'-Monophosphate → Deoxyuridine-5'-Triphosphate + Uridine in the cytoplasm. DUTP:uridine 5'-phosphotransferase (reversible) (EC 2.7.1.48), encoded by Uck2.
- Deoxyuridine-5'-Triphosphate + 0.00260674 prot_Q3V218 + Uridine → Deoxyuridine-5'-Diphosphate + H+ + Uridine-5'-Monophosphate in the cytoplasm. DUTP:uridine 5'-phosphotransferase (EC 2.7.1.48), encoded by Uck1.
- Deoxyuridine-5'-Diphosphate + H+ + 0.013835 prot_D6RJ84 + Uridine-5'-Monophosphate → Deoxyuridine-5'-Triphosphate + Uridine in the cytoplasm. DUTP:uridine 5'-phosphotransferase (reversible) (EC 2.7.1.48), encoded by Uckl1.
- Deoxyuridine-5'-Triphosphate + 0.0600854 prot_Q99KT8 + Uridine → Deoxyuridine-5'-Diphosphate + H+ + Uridine-5'-Monophosphate in the cytoplasm. DUTP:uridine 5'-phosphotransferase (EC 2.7.1.48), encoded by Uck2.
- Deoxyuridine-5'-Diphosphate + H2O + 6213.19 prot_Q6GRA7 → Deoxyuridine-5'-Monophosphate + H+ + Orthophosphate in the cytoplasm. Nucleoside-diphosphatase (dUDP) (EC 3.6.1.23), encoded by Dtymk.
- Deoxyuridine-5'-Monophosphate + 5,10-Methylenetetrahydrofolate + 0.113218 prot_A0A0G2JF03 → 7,8-Dihydrofolate + Deoxythymidine-5'-Phosphate in the cytoplasm. Thymidylate synthase (EC 2.1.1.45), encoded by Tyms.
- ATP + Deoxythymidine-5'-Phosphate + 0.26726 prot_Q6GRA7 → ADP + Deoxythymidine-5'-Diphosphate in the cytoplasm. DTMP kinase (EC 2.7.4.12, 2.7.4.13, 2.7.4.9), encoded by Dtymk.
- ATP + Deoxythymidine-5'-Diphosphate + 0.00250986 prot_Q9CWA5 → ADP + Deoxythymidine-5'-Triphosphate in the cytoplasm. Nucleoside-diphosphate kinase (ATP:dTDP) (EC 2.7.4.6), encoded by Nme3.
- ADP + Deoxythymidine-5'-Triphosphate + 0.00250986 prot_Q9CWA5 → ATP + Deoxythymidine-5'-Diphosphate in the cytoplasm. Nucleoside-diphosphate kinase (ATP:dTDP) (reversible) (EC 2.7.4.6), encoded by Nme3.
- ATP + Deoxythymidine-5'-Diphosphate + 0.00217906 prot_B0LAA8 + 0.00187743 prot_Q5NC80 → ADP + Deoxythymidine-5'-Triphosphate in the cytoplasm. Nucleoside-diphosphate kinase (ATP:dTDP) (EC 2.7.4.6), encoded by Nme2 and Nme1.
- ADP + Deoxythymidine-5'-Triphosphate + 0.00217906 prot_B0LAA8 + 0.00187743 prot_Q5NC80 → ATP + Deoxythymidine-5'-Diphosphate in the cytoplasm. Nucleoside-diphosphate kinase (ATP:dTDP) (reversible) (EC 2.7.4.6), encoded by Nme2 and Nme1.
- ATP + Deoxythymidine-5'-Diphosphate + 0.00181082 prot_A0A0G2JDJ4 → ADP + Deoxythymidine-5'-Triphosphate in the cytoplasm. Nucleoside-diphosphate kinase (ATP:dTDP) (EC 2.7.4.6), encoded by Nme6.
- ADP + Deoxythymidine-5'-Triphosphate + 36.5494 prot_A0A0G2JDJ4 → ATP + Deoxythymidine-5'-Diphosphate in the cytoplasm. Nucleoside-diphosphate kinase (ATP:dTDP) (reversible) (EC 2.7.4.6), encoded by Nme6.
- ATP + Deoxythymidine-5'-Diphosphate + 0.00568159 prot_Q05BM9 → ADP + Deoxythymidine-5'-Triphosphate in the cytoplasm. Nucleoside-diphosphate kinase (ATP:dTDP) (EC 2.7.4.6), encoded by Nme7.
- ADP + Deoxythymidine-5'-Triphosphate + 7.28095 prot_Q05BM9 → ATP + Deoxythymidine-5'-Diphosphate in the cytoplasm. Nucleoside-diphosphate kinase (ATP:dTDP) (reversible) (EC 2.7.4.6), encoded by Nme7.
- ATP + Deoxyuridine-5'-Monophosphate + 0.910841 prot_standard → ADP + Deoxyuridine-5'-Diphosphate in the cytoplasm. Uridylate kinase (dUMP) (EC 2.7.4.13, 2.7.4.4, 2.7.4.9), no gene assigned.
- ATP + Deoxyuridine-5'-Diphosphate + 0.00250986 prot_Q9CWA5 → ADP + Deoxyuridine-5'-Triphosphate in the cytoplasm. Nucleoside-diphosphate kinase (ATP:dUDP) (EC 2.7.4.6), encoded by Nme3.